Alanine and Aspartate Metabolism in an organism or community that the file does not name
Subsystem of P1_D10 (Mvgnu/glyclact), a genome-scale metabolic model of an organism or community that the file does not name. It holds 9 reactions and 16 genes.
The model file names no subsystems; reactions are grouped by the subsystem or pathway that their identifiers have in BiGG, VMH, KEGG or MetaCyc, so a group may be only a fragment of its pathway.

- L-Alanine ⇌ D-Alanine in the cytosol. Alanine racemase (EC 5.1.1.1), encoded by AAFPMBHG_00451 or AAFPMBHG_02531 or AAFPMBHG_03296.
- D-Alanine + FAD + H2O → FADH2 + Ammonium + Pyruvate in the cytosol. D-Amino acid dehydrogenase (EC 1.4.99.1), encoded by AAFPMBHG_03295.
- 2-Oxoglutarate + L-Alanine ⇌ L-Glutamate + Pyruvate in the cytosol. L-alanine transaminase (EC 2.6.1.2), encoded by AAFPMBHG_01337 or AAFPMBHG_02303.
- 2-Oxoglutarate + L-Aspartate ⇌ L-Glutamate + Oxaloacetate in the cytosol. Aspartate transaminase (EC 2.6.1.1), encoded by AAFPMBHG_00452 or AAFPMBHG_03582 or AAFPMBHG_04741.
- L-Asparagine + H2O → L-Aspartate + Ammonium in the periplasm. L-asparaginase (EC 3.5.1.1, 3.5.1.38, 3.5.5.4), encoded by AAFPMBHG_02523.
- L-Asparagine + H2O → L-Aspartate + Ammonium in the cytosol. L-asparaginase (EC 3.5.1.1, 3.5.1.38, 3.5.5.4), encoded by AAFPMBHG_01149 or AAFPMBHG_01668 or AAFPMBHG_03594.
- L-Aspartate + ATP + L-Glutamine + H2O → AMP + L-Asparagine + L-Glutamate + H+ + Diphosphate in the cytosol. Asparagine synthase (glutamine-hydrolysing) (EC 6.3.5.4), encoded by AAFPMBHG_03433.
- L-Aspartate + ATP + Ammonium → AMP + L-Asparagine + H+ + Diphosphate in the cytosol. Asparagine synthetase (EC 6.3.1.1, 6.3.5.4), encoded by AAFPMBHG_03433 or AAFPMBHG_04914.
- L-Aspartate → Fumarate + Ammonium in the cytosol. L-aspartase (EC 4.3.1.1), encoded by AAFPMBHG_01062.